A KEGG organism pathway
Organism: Burkholderia oklahomensis C6786 (Prokaryotes > Bacteria > Betaproteobacteria > Burkholderia)
Projected from a reference pathway through KEGG orthologs, so not all of it need apply to this organism.

[Reaction sequence 1 (genes listed for only part of it)]
1) L-Lysine => 5-Aminopentanamide. Reaction R00449. No gene is listed for this step.
2) 5-Aminopentanamide => 5-Aminopentanoate. Reaction R02273. No gene is listed for this step.
3) 5-Aminopentanoate <=> 5-Oxopentanoate. 5-Aminopentanoate + 2-Oxoglutarate <=> 5-Oxopentanoate + L-Glutamate (R02274, EC 2.6.1.48). Catalysed by 5-aminovalerate/4-aminobutyrate aminotransferase: gabT (BG90_2526).
4) 5-Oxopentanoate <=> Glutarate. 5-Oxopentanoate + NAD+ + H2O <=> Glutarate + NADH + H+ (R02401, EC 1.2.1.20). Catalysed by succinate-semialdehyde dehydrogenase / glutarate-semialdehyde dehydrogenase: gabD (BG90_3735), BG90_4077.
5) Glutarate + 2-Oxoglutarate => (S)-2-Hydroxyglutarate + Succinate. Reaction R12216. No gene is listed for this step.
6) (S)-2-Hydroxyglutarate => 2-Oxoglutarate. Reaction R12217. No gene is listed for this step.
7) From the product of step 4: Glutarate => Glutaryl-CoA. Glutarate + Succinyl-CoA <=> Glutaryl-CoA + Succinate (R13035, EC 2.8.3.-). Catalysed by glutaryl-CoA transferase: BG90_3.
8) Glutaryl-CoA => Crotonoyl-CoA. Glutaryl-CoA + Electron-transferring flavoprotein <=> Crotonoyl-CoA + Reduced electron-transferring flavoprotein + CO2 (R02488, EC 1.3.8.6). Catalysed by glutaryl-CoA dehydrogenase: BG90_2319.
9) Crotonoyl-CoA => (S)-3-Hydroxybutanoyl-CoA. (S)-3-Hydroxybutanoyl-CoA <=> Crotonoyl-CoA + H2O (R03026, EC 4.2.1.17). Catalysed by enoyl-CoA hydratase: BG90_1994; 3-hydroxyacyl-CoA dehydrogenase / enoyl-CoA hydratase / 3-hydroxybutyryl-CoA epimerase: BG90_1514.
10) (S)-3-Hydroxybutanoyl-CoA <=> Acetoacetyl-CoA. (S)-3-Hydroxybutanoyl-CoA + NAD+ <=> Acetoacetyl-CoA + NADH + H+ (R01975, EC 1.1.1.35). Catalysed by 3-hydroxyacyl-CoA dehydrogenase / enoyl-CoA hydratase / 3-hydroxybutyryl-CoA epimerase: BG90_1514.
11) Acetoacetyl-CoA => Acetyl-CoA. 2 Acetyl-CoA <=> CoA + Acetoacetyl-CoA (R00238, EC 2.3.1.9). Catalysed by acetyl-CoA C-acetyltransferase: BG90_1217, BG90_1515, BG90_3240, BG90_3246.

[Further reactions]
- D-Lysine <=> 6-Amino-2-oxohexanoate (R13034). Catalysed by D-lysine oxidase: BG90_5917.
- Delta1-Piperideine-2-carboxylate => L-Pipecolate. L-Pipecolate + NADP+ <=> Delta1-Piperideine-2-carboxylate + NADPH + H+ (R02203, EC 1.5.1.1, 1.5.1.21). Catalysed by delta1-piperideine-2-carboxylate reductase: BG90_3679; 1-piperideine-2-carboxylate/1-pyrroline-2-carboxylate reductase [NAD(P)H]: BG90_5484.
- L-2-Aminoadipate 6-semialdehyde <=> L-2-Aminoadipate (R13037). Catalysed by L-aminoadipate-semialdehyde dehydrogenase: BG90_4994.
- [Dihydrolipoyllysine-residue succinyltransferase] S-glutaryldihydrolipoyllysine => Glutaryl-CoA. Glutaryl-CoA + Enzyme N6-(dihydrolipoyl)lysine <=> CoA + [Dihydrolipoyllysine-residue succinyltransferase] S-glutaryldihydrolipoyllysine (R02571, EC 2.3.1.61). Catalysed by 2-oxoglutarate dehydrogenase E2 component (dihydrolipoamide succinyltransferase): sucB (BG90_3567).
- Enzyme N6-(dihydrolipoyl)lysine => Enzyme N6-(lipoyl)lysine. Enzyme N6-(dihydrolipoyl)lysine + NAD+ <=> Enzyme N6-(lipoyl)lysine + NADH + H+ (R07618, EC 1.8.1.4). Catalysed by dihydrolipoyl dehydrogenase: lpdA (BG90_2810), lpdA (BG90_3566), lpdA (BG90_3967).
- 5-Aminopentanal => 5-Aminopentanoate. 5-Aminopentanal + NAD+ + H2O <=> 5-Aminopentanoate + NADH + H+ (R12215, EC 1.2.1.19). Catalysed by aminobutyraldehyde dehydrogenase: BG90_3705.
- D-Lysine <=> 6-Amino-2-oxohexanoate. D-Lysine + 2-Oxo acid <=> 6-Amino-2-oxohexanoate + D-Amino acid (R02851, EC 2.6.1.21). Catalysed by D-alanine transaminase: BG90_1177.
- Delta1-Piperideine-2-carboxylate => L-Pipecolate. L-Pipecolate + NAD+ <=> Delta1-Piperideine-2-carboxylate + NADH + H+ (R02201, EC 1.5.1.1). Catalysed by 1-piperideine-2-carboxylate/1-pyrroline-2-carboxylate reductase [NAD(P)H]: BG90_5484.
- L-Hydroxylysine => 5-Phosphooxy-L-lysine. GTP + L-Hydroxylysine <=> GDP + 5-Phosphooxy-L-lysine (R03378, EC 2.7.1.81). Catalysed by hydroxylysine kinase: BG90_2879.
- 4-Trimethylammoniobutanal => 4-Trimethylammoniobutanoate. 4-Trimethylammoniobutanal + NAD+ + H2O <=> 4-Trimethylammoniobutanoate + NADH + H+ (R03283, EC 1.2.1.3). Catalysed by aldehyde dehydrogenase (NAD+): BG90_3256, BG90_572.
- 4-Trimethylammoniobutanoate => Carnitine. 4-Trimethylammoniobutanoate + 2-Oxoglutarate + Oxygen <=> Carnitine + Succinate + CO2 (R02397, EC 1.14.11.1). Catalysed by gamma-butyrobetaine dioxygenase: BG90_5239, BG90_5337.

This pathway is Lysine degradation - Burkholderia oklahomensis C6786.
KEGG pathway boc00310
Class: Metabolism > Amino acid metabolism
